One subsystem of Model Exported from COBRA Toolbox (LucianaMartins26/DielModels), a genome-scale metabolic model of Arabidopsis thaliana: 3 reactions.

reaction | equation | compartment | EC | gene rule | PMID
TCM7 | Oxaloacetate_c Day [unknownCompartment3 Day] <-> Oxaloacetate_m Day [unknownCompartment5 Day] | several | - | - | -
TCP12 | Oxaloacetate_c Day [unknownCompartment3 Day] <-> Oxaloacetate_p Day [unknownCompartment6 Day] | several | - | - | -
TCX17 | Oxaloacetate_c Day [unknownCompartment3 Day] <-> Oxaloacetate_x Day [unknownCompartment8 Day] | several | - | - | -

Subsystem: Oxaloacetate transporter